One subsystem of AGORA2 Cutibacterium acnes HL056PA1, a genome-scale metabolic model of Cutibacterium acnes HL056PA1, version 2.01: 9 reactions and 14 genes.

reaction | equation | compartment | EC | gene rule | PMID
inositol 2 dehydrogenase | myo-inositol + NAD+ => 2-Inosose + H+ + NADH | cytosol | 1.1.1.18 | (HMPREF9617_RS09380 or HMPREF9617_RS09410 or HMPREF9617_RS09390 or WP_002520059.1) or WP_002516663.1 | -
2-Inosose dehydratase | 2-Inosose => D-2,3-Diketo 4-deoxy-epi-inositol + H2O | cytosol | 4.2.1.44 | HMPREF9617_RS09405 or WP_002548229.1 | -
D-2,3-Diketo 4-deoxy-epi-inositol dehydratase | D-2,3-Diketo 4-deoxy-epi-inositol + H2O => 2-deoxy-5-keto-D-gluconic acid + H+ | cytosol | 3.7.1 | HMPREF9617_RS09360 | -
5-deoxy-glucuronate isomerase (EC 5.3.1.-) | 5-Deoxy glucuronic acid <=> 2-deoxy-5-keto-D-gluconic acid | cytosol | 5.3.1.30 | HMPREF9617_RS09355 or WP_002516676.1 | -
2-Deoxy-5-Keto-D-gluconate kinase | ATP + 2-deoxy-5-keto-D-gluconic acid => ADP + 6-phosphonato-5-dehydro-2-deoxy-D-gluconate(3-) + H+ | cytosol | 2.7.1.92 | HMPREF9617_RS09345 and (HMPREF9617_RS09355 or WP_002516676.1) | -
2-Deoxy-5-keto-D-gluconate 6-phosphate aldolase | 6-phosphonato-5-dehydro-2-deoxy-D-gluconate(3-) => Dihydroxyacetone phosphate + 3-oxopropanoate | cytosol | 4.1.2.29 | HMPREF9617_RS09350 | -
D-2,3-Dikety 4-deoxy-epi-inisitol dehydratase | D-2,3-Diketo 4-deoxy-epi-inositol + H2O => 5-Deoxy glucuronic acid + H+ | cytosol | 3.7.1.22 | HMPREF9617_RS09360 | -
myo-Inositol-hexakisphosphate 6-phosphohydrolase | H2O + myo-inositol hexakisphosphate(12-) <=> myo-inositol 1,3,4,5,6-pentakisphosphate(10-) + phosphate | cytosol | - | HMPREF9617_RS00065 | -
ATP:1-phosphatidyl-1D-myo-inositol-4-phosphate 5-phosphotransferase | ATP + 1-phosphatidyl-1D-myo-inositol 4-phosphate(3-) <=> ADP + H+ + phosphatidylinositol 4,5-bisphosphate | cytosol | - | WP_002516811.1 | -

Subsystem: Inositol phosphate metabolism